Thiamine metabolism in Yarrowia lipolytica
Subsystem of v4.1.2 (Halion1/dFBA-Y.lipo), a genome-scale metabolic model of Yarrowia lipolytica. It holds 13 reactions and 7 genes.

- H2O + FMN → phosphate + riboflavin in the extracellular. acid phosphatase (secreted) (EC 3.1.3.2), encoded by YALI0C06930g. PMID 13405892. Reaction curated in iYali4.0
- AMP + ATP → 2 ADP in the cytoplasm. adenylate kinase (EC 2.7.4.3), encoded by YALI0B00704g. Reaction included due to bidirectional BLAST with S. cerevisiae gene, added by getModelFromHomology
- AMP + ATP → 2 ADP in the mitochondrion. adenylate kinase (EC 2.7.4.10), encoded by YALI0F26521g. Reaction included due to orthology and bidirectional BLAST with S. cerevisiae gene, added by getModelFromHomology
- AMP + GTP ⇌ ADP + GDP in the mitochondrion. adenylate kinase (GTP) (EC 2.7.4.10), encoded by YALI0F26521g. Reaction included due to orthology and bidirectional BLAST with S. cerevisiae gene, added by getModelFromHomology
- 7,8-dihydroneopterin 3'-triphosphate + 3 H2O → 7,8-dihydroneopterin + 2 H+ + 3 phosphate in the cytoplasm. alkaline phosphatase (dihydroneopterin) (EC 3.1.3.1, 3.1.3.54, 3.1.7.6), encoded by YALI0F16709g. Reaction included due to orthology and bidirectional BLAST with S. cerevisiae gene, added by getModelFromHomology
- 5-(2-hydroxyethyl)-4-methylthiazole + ATP → 4-methyl-5-(2-phosphonooxyethyl)thiazole + ADP + H+ in the cytoplasm. hydroxyethylthiazole kinase (EC 2.5.1.3, 2.7.1.50), encoded by YALI0C15554g. Reaction included due to orthology with S. cerevisiae gene, added by getModelFromHomology
- 4-amino-2-methyl-5-diphosphomethylpyrimidine + 4-methyl-5-(2-phosphonooxyethyl)thiazole + H+ → diphosphate + TMP in the cytoplasm. thiamine-phosphate diphosphorylase (EC 2.5.1.3, 2.7.1.50), encoded by YALI0C15554g. Reaction included due to orthology with S. cerevisiae gene, added by getModelFromHomology
- 4-amino-5-hydroxymethyl-2-methylpyrimidine + ATP → 4-amino-2-methyl-5-phosphomethylpyrimidine + ADP + H+ in the cytoplasm. hydroxymethylpyrimidine kinase (ATP) (EC 2.7.1.49, 2.7.4.7), encoded by YALI0E04224g. Reaction included due to orthology with S. cerevisiae gene, added by getModelFromHomology
- 4-amino-2-methyl-5-phosphomethylpyrimidine + ATP → 4-amino-2-methyl-5-diphosphomethylpyrimidine + ADP in the cytoplasm. phosphomethylpyrimidine kinase (EC 2.7.1.49, 2.7.4.7), encoded by YALI0E04224g. PMID 10383756. Reaction included due to orthology with S. cerevisiae gene, added by getModelFromHomology
- 2 H2O + TDP → H+ + 2 phosphate + thiamine in the extracellular. thiamin diphosphatase (EC 3.1.3.2), encoded by YALI0C06930g. Reaction curated in iYali4.0
- H2O + TMP → phosphate + thiamine in the extracellular. thiamin phosphatase (EC 3.1.3.2), encoded by YALI0C06930g. Reaction curated in iYali4.0
- ATP + thiamine → AMP + H+ + TDP in the cytoplasm. thiamine diphosphokinase (EC 2.7.6.2), encoded by YALI0E21351g. Reaction included due to orthology with S. cerevisiae gene, added by getModelFromHomology
- ATP + TDP → ADP + TTP in the cytoplasm. thiamine-diphosphate kinase (EC 2.7.6.2), encoded by YALI0E21351g. Reaction included due to orthology with S. cerevisiae gene, added by getModelFromHomology

Genes: YALI0C06930g, YALI0B00704g, YALI0F26521g, YALI0F16709g, YALI0C15554g, YALI0E04224g, YALI0E21351g